CL_bin_30_pep (JianfengLiu1/Biohydrogen_GEMs_iMeta): Cofactor and Prosthetic Group Biosynthesis
Organism: an organism or community that the file does not name
75 reactions and 46 genes.
The model file names no subsystems; reactions are grouped by the subsystem or pathway that their identifiers have in BiGG, VMH, KEGG or MetaCyc, so a group may be only a fragment of its pathway.

1. P-aminobenzoyl-glutamate hydrolase (4ABZGLUH)
   4-aminobenzoyl-glutamate + H2O ⇌ 4-Aminobenzoate + L-Glutamate  (cytosol)
   Genes: CL_bin_30_GM000578

2. Dihydrofolate synthase (DHFS), EC 6.3.2.12, 6.3.2.17
   ATP + Dihydropteroate + L-Glutamate → ADP + 7,8-Dihydrofolate + H+ + Phosphate  (cytosol)
   Genes: CL_bin_30_GM000573 or CL_bin_30_GM001358
   Rhea 23584, 23585; KEGG R02237; MetaNetX MNXR140043

3. Dihydrofolate reductase (DHFR), EC 1.5.1.3
   7,8-Dihydrofolate + H+ + NADPH ⇌ NADP+ + 5,6,7,8-Tetrahydrofolate  (cytosol)
   Genes: CL_bin_30_GM000217
   Rhea 15009, 15010; KEGG R00939; MetaNetX MNXR97401

4. Glutamyl-tRNA synthetase (GLUTRS), EC 6.1.1.17, 6.1.1.24
   ATP + L-Glutamate + TRNA (Glu) → AMP + L-Glutamyl-tRNA(Glu) + Diphosphate  (cytosol)
   KEGG R05578; MetaNetX MNXR100295

5. Glutamyl-tRNA reductase (GLUTRR), EC 1.2.1.70
   L-Glutamyl-tRNA(Glu) + H+ + NADPH → L-Glutamate 1-semialdehyde + NADP+ + TRNA (Glu)  (cytosol)
   KEGG R04109; MetaNetX MNXR100294

6. Glutamate-1-semialdehyde aminotransferase (G1SAT), EC 5.4.3.8
   L-Glutamate 1-semialdehyde ⇌ 5-Amino-4-oxopentanoate  (cytosol)
   Rhea 14265, 14266; KEGG R02272; MetaNetX MNXR99850

7. Porphobilinogen synthase (PPBNGS), EC 4.2.1.24
   2 5-Amino-4-oxopentanoate → 2 H2O + H+ + Porphobilinogen  (cytosol)
   Rhea 24064, 24065; KEGG R00036; MetaNetX MNXR103095

8. Hydroxymethylbilane synthase (HMBS), EC 2.5.1.61, 4.3.1.8
   H2O + 4 Porphobilinogen → Hydroxymethylbilane + 4 Ammonium  (cytosol)
   Genes: CL_bin_30_GM000773
   Rhea 13185, 13186; KEGG R00084; MetaNetX MNXR100658

9. Uroporphyrinogen-III synthase (UPP3S), EC 4.2.1.75
   Hydroxymethylbilane → H2O + Uroporphyrinogen III  (cytosol)
   Genes: CL_bin_30_GM000772
   Rhea 18965, 18966; KEGG R03165; MetaNetX MNXR105139

10. Uroporphyrinogen methyltransferase (UPP3MT), EC 2.1.1.107
   2 S-Adenosyl-L-methionine + Uroporphyrinogen III → 2 S-Adenosyl-L-homocysteine + Dihydrosirohydrochlorin + H+  (cytosol)
   Genes: CL_bin_30_GM000772
   Rhea 32459, 32460; KEGG R03194; MetaNetX MNXR105137

11. Uroporphyrinogen decarboxylase (uroporphyrinogen III) (UPPDC1), EC 4.1.1.37
   4 H+ + Uroporphyrinogen III → 4 CO2 + Coproporphyrinogen III  (cytosol)
   Rhea 19865, 19866; KEGG R03197; MetaNetX MNXR105140

12. Coproporphyrinogen oxidase (O2 required) (CPPPGO), EC 1.3.3.3
   Coproporphyrinogen III + 2 H+ + O2 → 2 CO2 + 2 H2O + Protoporphyrinogen IX  (cytosol)
   Genes: CL_bin_30_GM001711
   Rhea 18257, 18258; KEGG R03220; MetaNetX MNXR96880

13. Protoporphyrinogen oxidase (aerobic) (PPPGO), EC 1.3.3.4
   1.5 O2 + Protoporphyrinogen IX → 3 H2O + Protoporphyrin  (cytosol)
   Genes: CL_bin_30_GM000553
   MetaNetX MNXR103128

14. Ferrochelatase (FCLT), EC 4.99.1.1
   Fe2+ + Protoporphyrin → 2 H+ + Protoheme  (cytosol)
   Rhea 22584, 22585; KEGG R00310; MetaNetX MNXR99471

15. Pyridoxal 5-phosphate synthase (PYDXS), EC 4.3.3.6
   Glyceraldehyde 3-phosphate + L-Glutamine + D-Ribulose 5-phosphate ⇌ L-Glutamate + 3 H2O + H+ + Phosphate + Pyridoxal 5'-phosphate  (cytosol)
   Genes: CL_bin_30_GM002117
   KEGG R07456; MetaNetX MNXR103369

16. Pyridoxal 5-phosphate phosphatase (PYDXPP), EC 3.1.3.74
   H2O + Pyridoxal 5'-phosphate → Phosphate + Pyridoxal  (cytosol)
   Rhea 20533, 20534; KEGG R00173; MetaNetX MNXR103368

17. 5-amino-6-(5-phosphoribosylamino)uracil reductase (APRAUR), EC 1.1.1.193
   5-Amino-6-(5'-phosphoribosylamino)uracil + H+ + NADPH → 5-Amino-6-(5'-phosphoribitylamino)uracil + NADP+  (cytosol)
   Genes: CL_bin_30_GM001736
   Rhea 17845, 17846; KEGG R03458; MetaNetX MNXR95898

18. Pyrimidine phosphatase (PMDPHT), EC 3.1.3.-, 3.1.3.104
   5-Amino-6-(5'-phosphoribitylamino)uracil + H2O → 4-(1-D-Ribitylamino)-5-aminouracil + Phosphate  (cytosol)
   Rhea 25197, 25198; KEGG R07280; MetaNetX MNXR96145

19. Riboflavin synthase (RBFSa), EC 2.5.1.78, 2.5.1.9
   4-(1-D-Ribitylamino)-5-aminouracil + 3,4-dihydroxy-2-butanone 4-phosphate → 6,7-Dimethyl-8-(1-D-ribityl)lumazine + 2 H2O + Phosphate  (cytosol)
   Genes: CL_bin_30_GM001737 or CL_bin_30_GM001739
   KEGG R04457; MetaNetX MNXR97501

20. Riboflavin synthase (RBFSb), EC 2.5.1.9
   2 6,7-Dimethyl-8-(1-D-ribityl)lumazine → 4-(1-D-Ribitylamino)-5-aminouracil + Riboflavin C17H20N4O6  (cytosol)
   Genes: CL_bin_30_GM001737 or CL_bin_30_GM001739
   Rhea 20772, 20773; KEGG R00066; MetaNetX MNXR103430

21. Riboflavin kinase (RBFK), EC 2.7.1.26
   ATP + Riboflavin C17H20N4O6 → ADP + FMN C17H19N4O9P + H+  (cytosol)
   Genes: CL_bin_30_GM001689
   Rhea 14357, 14358; KEGG R00549; MetaNetX MNXR103429

22. FMN adenylyltransferase (FMNAT), EC 2.7.7.2
   ATP + FMN C17H19N4O9P + H+ → FAD + Diphosphate  (cytosol)
   Genes: CL_bin_30_GM001689
   Rhea 17237, 17238; KEGG R00161; MetaNetX MNXR95501

23. FMN reductase (FMNRx), EC 1.5.1.-, 1.5.1.36, 1.5.1.39, 1.5.1.41, 1.5.1.42
   FMN C17H19N4O9P + H+ + NADH → Reduced FMN + NAD+  (cytosol)
   Genes: CL_bin_30_GM000883
   Rhea 21620, 21621; KEGG R05705; MetaNetX MNXR99607

24. FMN reductase (FMNRx2), EC 1.5.1.-, 1.5.1.38, 1.5.1.39
   FMN C17H19N4O9P + H+ + NADPH → Reduced FMN + NADP+  (cytosol)
   Genes: CL_bin_30_GM000883
   Rhea 21624, 21625; KEGG R05706; MetaNetX MNXR99597

25. L-aspartate oxidase (ASPO5), EC 1.5.99
   L-Aspartate + Fumarate → H+ + Iminoaspartate + Succinate  (cytosol)
   Genes: CL_bin_30_GM001556
   Rhea 30043, 30044; MetaNetX MNXR96093

26. Quinolinate synthase (QULNS), EC 2.5.1.72
   Dihydroxyacetone phosphate + Iminoaspartate → 2 H2O + Phosphate + Quinolinate  (cytosol)
   Genes: CL_bin_30_GM001555
   Rhea 25888, 25889; KEGG R04292; MetaNetX MNXR103400

27. Nicotinate-nucleotide diphosphorylase (carboxylating) (NNDPR), EC 2.4.2.19
   2 H+ + 5-Phospho-alpha-D-ribose 1-diphosphate + Quinolinate → CO2 + Nicotinate D-ribonucleotide + Diphosphate  (cytosol)
   Genes: CL_bin_30_GM001557 or CL_bin_30_GM002408
   Rhea 12733, 12734; KEGG R03348; MetaNetX MNXR101980

28. 3,4-Dihydroxy-2-butanone-4-phosphate synthase (DB4PS), EC 4.1.99.12
   D-Ribulose 5-phosphate → 3,4-dihydroxy-2-butanone 4-phosphate + Formate  (cytosol)
   Genes: CL_bin_30_GM001738
   KEGG R07281; MetaNetX MNXR97178

29. 1-deoxy-D-xylulose 5-phosphate synthase (DXPS), EC 2.2.1.7
   Glyceraldehyde 3-phosphate + H+ + Pyruvate → CO2 + 1-deoxy-D-xylulose 5-phosphate  (cytosol)
   Rhea 12605, 12606; KEGG R05636; MetaNetX MNXR97831

30. 1-deoxy-D-xylulose reductoisomerase (DXPRIi), EC 1.1.1.267
   1-deoxy-D-xylulose 5-phosphate + H+ + NADPH → 2-C-methyl-D-erythritol 4-phosphate + NADP+  (cytosol)
   Rhea 13717, 13718; KEGG R05688; MetaNetX MNXR97830

31. 2-C-methyl-D-erythritol 4-phosphate cytidylyltransferase (MEPCT), EC 2.7.7.60
   2-C-methyl-D-erythritol 4-phosphate + CTP + H+ → 4-(cytidine 5'-diphospho)-2-C-methyl-D-erythritol + Diphosphate  (cytosol)
   Genes: CL_bin_30_GM001183
   Rhea 13429, 13430; KEGG R05633; MetaNetX MNXR96807

32. 4-(cytidine 5'-diphospho)-2-C-methyl-D-erythritol kinase (CDPMEK), EC 2.7.1.148
   4-(cytidine 5'-diphospho)-2-C-methyl-D-erythritol + ATP → 2-phospho-4-(cytidine 5'-diphospho)-2-C-methyl-D-erythritol + ADP + H+  (cytosol)
   Genes: CL_bin_30_GM000822
   Rhea 18437, 18438; KEGG R05634; MetaNetX MNXR96558

33. 2-C-methyl-D-erythritol 2,4-cyclodiphosphate synthase (MECDPS), EC 4.6.1.12
   2-phospho-4-(cytidine 5'-diphospho)-2-C-methyl-D-erythritol → 2-C-methyl-D-erythritol 2,4-cyclodiphosphate + CMP  (cytosol)
   Genes: CL_bin_30_GM001184
   Rhea 23864, 23865; KEGG R05637; MetaNetX MNXR101424

34. 2C-methyl-D-erythritol 2,4 cyclodiphosphate dehydratase (MECDPDH2)
   2-C-methyl-D-erythritol 2,4-cyclodiphosphate + NADH → 1-hydroxy-2-methyl-2-(E)-butenyl 4-diphosphate + H2O + NAD+  (cytosol)
   Genes: CL_bin_30_GM000633
   MetaNetX MNXR101448

35. 1-hydroxy-2-methyl-2-(E)-butenyl 4-diphosphate reductase (dmpp) (DMPPS), EC 1.17.1.2
   1-hydroxy-2-methyl-2-(E)-butenyl 4-diphosphate + H+ + NADH → Dimethylallyl diphosphate + H2O + NAD+  (cytosol)
   MetaNetX MNXR97524

36. Dimethylallyltranstransferase (DMATT), EC 2.5.1.1
   Dimethylallyl diphosphate + Isopentenyl diphosphate → Geranyl diphosphate + Diphosphate  (cytosol)
   Genes: CL_bin_30_GM002528
   Rhea 22408, 22409; KEGG R01658; MetaNetX MNXR97512

37. Geranyltranstransferase (GRTT), EC 2.5.1.10
   Geranyl diphosphate + Isopentenyl diphosphate → Farnesyl diphosphate + Diphosphate  (cytosol)
   Genes: CL_bin_30_GM002528
   Rhea 19361, 19362; KEGG R02003; MetaNetX MNXR99634

38. Octaprenyl pyrophosphate synthase (OCTDPS), EC 2.5.1.90
   Farnesyl diphosphate + 5 Isopentenyl diphosphate → All-trans-Octaprenyl diphosphate + 5 Diphosphate  (cytosol)
   Rhea 27798, 27799; KEGG R09248; MetaNetX MNXR102153

39. 1,4-dihydroxy-2-naphthoate octaprenyltransferase (DHNAOT4), EC 2.5.1.74
   1,4-Dihydroxy-2-naphthoate + H+ + All-trans-Octaprenyl diphosphate → 2-Demethylmenaquinol 8 + CO2 + Diphosphate  (cytosol)
   Rhea 30099, 30100; MetaNetX MNXR97408

40. Undecaprenyl diphosphate synthase (UDCPDPS), EC 2.5.1.31
   Farnesyl diphosphate + 8 Isopentenyl diphosphate + H+ → 8 Diphosphate + Undecaprenyl diphosphate  (cytosol)
   Genes: CL_bin_30_GM000630
   MetaNetX MNXR105043

41. Isopentenyl-diphosphate D-isomerase (IPDDI), EC 5.3.3.2
   Isopentenyl diphosphate ⇌ Dimethylallyl diphosphate  (cytosol)
   Genes: CL_bin_30_GM001280 or CL_bin_30_GM001758
   Rhea 23284, 23285; KEGG R01123; MetaNetX MNXR100796

42. Pyridoxine 5'-phosphate synthase (PDX5PS)
   1-deoxy-D-xylulose 5-phosphate + NAD+ + O-Phospho-4-hydroxy-L-threonine → CO2 + 2 H2O + H+ + NADH + Pyridoxine 5'-phosphate + Phosphate  (cytosol)
   Genes: CL_bin_30_GM001115
   MetaNetX MNXR102439

43. Pyridoxine 5'-phosphate oxidase (anaerboic (PDX5PO2)
   NAD+ + Pyridoxine 5'-phosphate → H+ + NADH + Pyridoxal 5'-phosphate  (cytosol)
   MetaNetX MNXR102437

44. Thiazole phosphate synthesis (THZPSN)
   ATP + L-Cysteine + 1-deoxy-D-xylulose 5-phosphate + L-Tyrosine → 4-Hydroxy-benzyl alcohol + 4-Methyl-5-(2-phosphoethyl)-thiazole + L-Alanine + AMP + CO2 + H2O + H+ + Diphosphate  (cytosol)
   MetaNetX MNXR104858

45. Thiamine-phosphate diphosphorylase (TMPPP), EC 2.5.1.3
   2-Methyl-4-amino-5-hydroxymethylpyrimidine diphosphate + 4-Methyl-5-(2-phosphoethyl)-thiazole + H+ → Diphosphate + Thiamin monophosphate  (cytosol)
   Rhea 22328, 22329; KEGG R03223; MetaNetX MNXR104908

46. Thiamine-phosphate kinase (TMPK), EC 2.7.4.16
   ATP + Thiamin monophosphate → ADP + Thiamine diphosphate  (cytosol)
   Rhea 15913, 15914; KEGG R00617; MetaNetX MNXR104907

47. GDP diphosphokinase (GDPDPK), EC 2.7.6.5
   ATP + GDP → AMP + H+ + Guanosine 3',5'-bis(diphosphate)  (cytosol)
   Genes: CL_bin_30_GM001354
   Rhea 28098, 28099; MetaNetX MNXR100088

48. Guanosine-3',5'-bis(diphosphate) 3'-diphosphatase (PPGPPDP), EC 3.1.7.2
   H2O + Guanosine 3',5'-bis(diphosphate) → GDP + Diphosphate  (cytosol)
   Genes: CL_bin_30_GM001354
   Rhea 14253, 14254; KEGG R00336; MetaNetX MNXR103109

49. Glutathione hydralase (periplasmic) (GTHRDHpp), EC 3.4.19.13
   Reduced glutathione + H2O → Cys Gly + L-Glutamate  (periplasm)
   Rhea 28807, 28808; KEGG R00494; MetaNetX MNXR100136

50. GTP cyclohydrolase I (GTPCI), EC 3.5.4.16
   GTP + H2O → 2-Amino-4-hydroxy-6-(erythro-1,2,3-trihydroxypropyl)dihydropteridine triphosphate + Formate + H+  (cytosol)
   Genes: CL_bin_30_GM000575
   Rhea 17473, 17474; KEGG R00424; MetaNetX MNXR100453

51. Hydroxyethylthiazole kinase (HETZK), EC 2.7.1.50
   4-Methyl-5-(2-hydroxyethyl)-thiazole + ATP → 4-Methyl-5-(2-phosphoethyl)-thiazole + ADP + H+  (cytosol)
   Genes: CL_bin_30_GM001552
   Rhea 24212, 24213; KEGG R04448; MetaNetX MNXR100611

52. Hydroxymethylpyrimidine kinase (ATP) (HMPK1), EC 2.7.1.49
   4-Amino-5-hydroxymethyl-2-methylpyrimidine + ATP → 4-Amino-2-methyl-5-phosphomethylpyrimidine + ADP + H+  (cytosol)
   Genes: CL_bin_30_GM000567
   MetaNetX MNXR143164

53. Phosphomethylpyrimidine kinase (PMPK), EC 2.7.4.7
   4-Amino-2-methyl-5-phosphomethylpyrimidine + ATP → 2-Methyl-4-amino-5-hydroxymethylpyrimidine diphosphate + ADP  (cytosol)
   Genes: CL_bin_30_GM000567 or CL_bin_30_GM000916
   MetaNetX MNXR143305

54. Lipoyl-adenylate protein ligase (LIPAMPL)
   Lipoyl-AMP → AMP + Lipoate (protein bound)  (cytosol)
   Genes: CL_bin_30_GM002096
   MetaNetX MNXR101080

55. L threonine kinase (LTHRK), EC 2.7.1.177
   ATP + L-Threonine → ADP + H+ + L-Threonine O-3-phosphate  (cytosol)
   Genes: CL_bin_30_GM002257
   Rhea 33707, 33708; KEGG R06531; MetaNetX MNXR101251

56. 3-methyl-2-oxobutanoate hydroxymethyltransferase (MOHMT), EC 2.1.2.11
   3-Methyl-2-oxobutanoate + H2O + 5,10-Methylenetetrahydrofolate → 2-Dehydropantoate + 5,6,7,8-Tetrahydrofolate  (cytosol)
   Rhea 11824, 11825; KEGG R01226; MetaNetX MNXR101702

57. NAD diphosphatase (NADDP), EC 3.6.1.22, 3.6.1.9
   H2O + NAD+ → AMP + 2 H+ + NMN  (cytosol)
   Genes: CL_bin_30_GM000605
   Rhea 11800, 11801; KEGG R00103; MetaNetX MNXR101861

58. Nicotinamide-nucleotide adenylyltransferase (NMNAT), EC 2.7.7.1, 2.7.7.18
   ATP + H+ + NMN → NAD+ + Diphosphate  (cytosol)
   Genes: CL_bin_30_GM002460
   Rhea 21360, 21361; KEGG R00137; MetaNetX MNXR95841

59. NAD kinase (NADK), EC 2.7.1.23
   ATP + NAD+ → ADP + H+ + NADP+  (cytosol)
   Genes: CL_bin_30_GM001400
   Rhea 18629, 18630; KEGG R00104; MetaNetX MNXR101882

60. NAD synthase (nh3) (NADS1), EC 6.3.1.5, 6.3.5.1
   ATP + Deamino-NAD+ + Ammonium → AMP + H+ + NAD+ + Diphosphate  (cytosol)
   Genes: CL_bin_30_GM002592
   Rhea 21188, 21189; KEGG R00189; MetaNetX MNXR101897

61. Nicotinamidase (NNAM), EC 3.5.1.19
   H2O + Nicotinamide → Nicotinate + Ammonium  (cytosol)
   Genes: CL_bin_30_GM001482
   Rhea 14545, 14546; KEGG R01268; MetaNetX MNXR101977

62. Naphthoate synthase (NPHS), EC 4.1.3.36
   O-Succinylbenzoyl-CoA → CoA + 1,4-Dihydroxy-2-naphthoate  (cytosol)
   Rhea 15525, 15526; KEGG R04150; MetaNetX MNXR102012

63. PDBL_3
   Dihydroxyacetone phosphate + L-Glutamine + D-Ribulose 5-phosphate → L-Glutamate + 3 H2O + H+ + Phosphate + Pyridoxal 5'-phosphate  (cytosol)
   Genes: CL_bin_30_GM002117

64. PDBL_4
   Dihydroxyacetone phosphate + L-Glutamine + Alpha-D-Ribose 5-phosphate → L-Glutamate + 3 H2O + H+ + Phosphate + Pyridoxal 5'-phosphate  (cytosol)
   Genes: CL_bin_30_GM002117

65. Pantothenate kinase (PNTK), EC 2.7.1.33
   ATP + (R)-Pantothenate → D-4'-Phosphopantothenate + ADP + H+  (cytosol)
   Genes: CL_bin_30_GM001883
   Rhea 16373, 16374; KEGG R03018; MetaNetX MNXR103050

66. Phosphopantothenate-cysteine ligase (PPNCL2), EC 6.3.2.5
   D-4'-Phosphopantothenate + CTP + L-Cysteine → N-((R)-4-Phosphopantothenoyl)-L-cysteine + CMP + H+ + Diphosphate  (cytosol)
   Genes: CL_bin_30_GM002247 or CL_bin_30_GM002248
   Rhea 19397, 19398; KEGG R04231; MetaNetX MNXR103119

67. Phosphopantothenoylcysteine decarboxylase (PPCDC), EC 4.1.1.36
   N-((R)-4-Phosphopantothenoyl)-L-cysteine + H+ → CO2 + Pantetheine 4'-phosphate  (cytosol)
   Genes: CL_bin_30_GM002247 or CL_bin_30_GM002248
   Rhea 16793, 16794; KEGG R03269; MetaNetX MNXR103098

68. Pantetheine-phosphate adenylyltransferase (PTPATi), EC 2.7.7.3
   ATP + H+ + Pantetheine 4'-phosphate → Dephospho-CoA + Diphosphate  (cytosol)
   Genes: CL_bin_30_GM002267
   Rhea 19801, 19802; KEGG R03035; MetaNetX MNXR95892

69. Dephospho-CoA kinase (DPCOAK), EC 2.7.1.24
   ATP + Dephospho-CoA → ADP + CoA + H+  (cytosol)
   Genes: CL_bin_30_GM002482
   Rhea 18245, 18246; KEGG R00130; MetaNetX MNXR97762

70. Pyridoxine kinase (PYDXNK), EC 2.7.1.35
   ATP + Pyridoxine → ADP + H+ + Pyridoxine 5'-phosphate  (cytosol)
   Genes: CL_bin_30_GM000916
   Rhea 25108, 25109; KEGG R01909; MetaNetX MNXR103362

71. Sirohydrochlorin ferrochelatase (SHCHF), EC 4.99.1.4
   Fe2+ + Sirohydrochlorin → 3 H+ + Siroheme  (cytosol)
   Genes: CL_bin_30_GM000772
   Rhea 24360, 24361; KEGG R02864; MetaNetX MNXR104375

72. 4-Hydroxy-L-threonine kinase (4HTHRK), EC 2.7.1
   4-Hydroxy-L-threonine + ATP → ADP + H+ + O-Phospho-4-hydroxy-L-threonine  (cytosol)
   Rhea 28787, 28788; MetaNetX MNXR95023

73. 4-Hydroxy-L-threonine synthase (4HTHRS), EC 4.2.3.1
   H2O + O-Phospho-4-hydroxy-L-threonine → 4-Hydroxy-L-threonine + Phosphate  (cytosol)
   Genes: CL_bin_30_GM002133
   Rhea 30659, 30660; KEGG R05086; MetaNetX MNXR95024

74. Hypothetical enyme (HYPOE), EC 3.1.3.74
   H2O + Pyridoxamine 5'-phosphate → Phosphate + Pyridoxamine  (cytosol)
   Rhea 25135, 25136; KEGG R02494; MetaNetX MNXR100763

75. Pyridoxamine kinase (PYDAMK), EC 2.7.1.35
   ATP + Pyridoxamine → ADP + H+ + Pyridoxamine 5'-phosphate  (cytosol)
   Genes: CL_bin_30_GM000916
   Rhea 25104, 25105; KEGG R02493; MetaNetX MNXR103357

Genes: CL_bin_30_GM000578, CL_bin_30_GM002133, CL_bin_30_GM001736, CL_bin_30_GM001556, CL_bin_30_GM000822, CL_bin_30_GM001711, CL_bin_30_GM001738, CL_bin_30_GM000217, CL_bin_30_GM000573, CL_bin_30_GM001358, CL_bin_30_GM002528, CL_bin_30_GM002482, CL_bin_30_GM001689, CL_bin_30_GM000883, CL_bin_30_GM001354, CL_bin_30_GM000575, CL_bin_30_GM001552, CL_bin_30_GM000773, CL_bin_30_GM000567, CL_bin_30_GM001280, CL_bin_30_GM001758, CL_bin_30_GM002096, CL_bin_30_GM002257, CL_bin_30_GM000633, CL_bin_30_GM001184, CL_bin_30_GM001183, CL_bin_30_GM000605, CL_bin_30_GM001400, CL_bin_30_GM002592, CL_bin_30_GM002460, CL_bin_30_GM001482, CL_bin_30_GM001557, CL_bin_30_GM002408, CL_bin_30_GM002117, CL_bin_30_GM001115, CL_bin_30_GM000916, CL_bin_30_GM001883, CL_bin_30_GM002247, CL_bin_30_GM002248, CL_bin_30_GM000553, CL_bin_30_GM002267, CL_bin_30_GM001555, CL_bin_30_GM001737, CL_bin_30_GM001739, CL_bin_30_GM000772, CL_bin_30_GM000630